Transport, peroxisome in Yarrowia lipolytica
Subsystem of Genome-scale model of Yarrowia lipolytica W29 (yhong075-sketch/iyali26_gem), a genome-scale metabolic model of Yarrowia lipolytica. It holds 49 reactions and 5 genes.

1. octadecanoate (n-C18:0) transport
   stearate [cytoplasm] <=> stearate [peroxisome]

2. 4-hydroxy-2-oxoglutarate transport
   4-hydroxy-2-oxoglutarate [cytoplasm] <=> 4-hydroxy-2-oxoglutarate [peroxisome]
   MetaNetX MNXR95001

3. acetylcarnitine transport
   O-acetylcarnitine [peroxisome] => O-acetylcarnitine [cytoplasm]
   Rhea 74319, 74320; MetaNetX MNXR95412

4. AKG transporter, peroxisome
   2-oxoglutarate [cytoplasm] <=> 2-oxoglutarate [peroxisome]
   Rhea 76231, 76232; MetaNetX MNXR95663

5. aspartate-glutamate transporter
   L-aspartate [cytoplasm] + L-glutamate [peroxisome] <=> L-glutamate [cytoplasm] + L-aspartate [peroxisome]
   Rhea 76307, 76308; MetaNetX MNXR96083

6. carnitine transport
   (R)-carnitine [cytoplasm] => (R)-carnitine [peroxisome]
   Rhea 34959, 34960; MetaNetX MNXR96906

7. carnitine-acetylcarnitine carrier
   (R)-carnitine [cytoplasm] + O-acetylcarnitine [peroxisome] => O-acetylcarnitine [cytoplasm] + (R)-carnitine [peroxisome]
   Rhea 49912, 49913; MetaNetX MNXR190832

8. CO2 transport
   CO2 [cytoplasm] <=> CO2 [peroxisome]
   Rhea 74891, 74892; MetaNetX MNXR96810

9. coenzyme A transport
   CoA [peroxisome] <=> CoA [cytoplasm]
   MetaNetX MNXR96815

10. diphosphate transport
   diphosphate [cytoplasm] <=> diphosphate [peroxisome]
   MetaNetX MNXR103112

11. decanoate (n-C10:0) transport, cytoplasm-peroxisome
   decanoate [cytoplasm] <=> decanoate [peroxisome]
   Genes: YALI1_C05386g [YALI1C05386g]
   MetaNetX MNXR97181

12. laurate (n-C12:0) transport, cytoplasm-peroxisome
   laurate [cytoplasm] <=> laurate [peroxisome]
   Genes: YALI1_C05386g [YALI1C05386g]

13. myristate (n-C14:0) transport, cytoplasm-peroxisome
   myristate [cytoplasm] <=> myristate [peroxisome]
   Genes: YALI1_C05386g [YALI1C05386g]

14. palmitate (n-C16:0) transport, cytoplasm-peroxisome
   palmitate [cytoplasm] <=> palmitate [peroxisome]
   Genes: YALI1_C05386g [YALI1C05386g]

15. palmitoleate (n-C16:1) transport, cytoplasm-peroxisome
   palmitoleate [cytoplasm] <=> palmitoleate [peroxisome]
   Genes: YALI1_C05386g [YALI1C05386g]

16. octanoate (n-C8:0) transport, cytoplasm-peroxisome
   octanoate [cytoplasm] <=> octanoate [peroxisome]
   Genes: YALI1_C05386g [YALI1C05386g]
   Rhea 29759, 29760; MetaNetX MNXR99126

17. glyoxylate transport
   glyoxylate [cytoplasm] <=> glyoxylate [peroxisome]
   Rhea 29723, 29724; MetaNetX MNXR100306

18. L-erythro-4-hydroxyglutamate transport
   erythro-4-hydroxy-L-glutamic acid [cytoplasm] <=> erythro-4-hydroxy-L-glutamic acid [peroxisome]
   MetaNetX MNXR97841

19. NMN transport
   NMN [cytoplasm] <=> NMN [peroxisome]

20. O2 transport
   oxygen [cytoplasm] <=> oxygen [peroxisome]
   MetaNetX MNXR102090

21. oxidized thioredoxin transport
   TRX1-disulphide [cytoplasm] <=> TRX1-disulphide [peroxisome]
   MetaNetX MNXR146577

22. reduced thioredoxin transport
   TRX1 [cytoplasm] <=> TRX1 [peroxisome]
   MetaNetX MNXR104924

23. tyrosine transport
   L-tyrosine [cytoplasm] <=> L-tyrosine [peroxisome]
   Rhea 68572, 68573; MetaNetX MNXR105002

24. water diffusion
   H2O [cytoplasm] <=> H2O [peroxisome]

25. fatty acyl-CoA transport via ABC system (C12:0)
   H2O [cytoplasm] + ATP [cytoplasm] + lauroyl-CoA [cytoplasm] => phosphate [cytoplasm] + ADP [cytoplasm] + lauroyl-CoA [peroxisome]
   Genes: YALI1_D05320g [YALI1D05320g] and COBRAProtein888 [YALI1A06361g]

26. fatty acyl-CoA transport via ABC system (C14:0)
   H2O [cytoplasm] + ATP [cytoplasm] + myristoyl-CoA [cytoplasm] => phosphate [cytoplasm] + ADP [cytoplasm] + myristoyl-CoA [peroxisome]
   Genes: YALI1_D05320g [YALI1D05320g] and COBRAProtein888 [YALI1A06361g]

27. fatty acyl-CoA transport via ABC system (C16:0)
   H2O [cytoplasm] + ATP [cytoplasm] + palmitoyl-CoA [cytoplasm] => phosphate [cytoplasm] + ADP [cytoplasm] + palmitoyl-CoA [peroxisome]
   Genes: YALI1_D05320g [YALI1D05320g] and COBRAProtein888 [YALI1A06361g]

28. fatty acyl-CoA transport via ABC system (C16:1)
   H2O [cytoplasm] + ATP [cytoplasm] + palmitoleoyl-CoA [cytoplasm] => phosphate [cytoplasm] + ADP [cytoplasm] + palmitoleoyl-CoA [peroxisome]
   Genes: YALI1_D05320g [YALI1D05320g] and COBRAProtein888 [YALI1A06361g]

29. Hexadecenoyl-CoA transport, EC 5.3.3.8
   Hexadecenoyl-CoA [cytoplasm] <=> palmitoleoyl-CoA [peroxisome]
   MetaNetX MNXR135836

30. fatty acyl-CoA transport via ABC system (C18:0)
   H2O [cytoplasm] + ATP [cytoplasm] + stearoyl-CoA [cytoplasm] => phosphate [cytoplasm] + ADP [cytoplasm] + stearoyl-CoA [peroxisome]
   Genes: YALI1_D05320g [YALI1D05320g] and COBRAProtein888 [YALI1A06361g]

31. fatty acyl-CoA transport via ABC system (C18:1)
   H2O [cytoplasm] + ATP [cytoplasm] + oleoyl-CoA [cytoplasm] => phosphate [cytoplasm] + ADP [cytoplasm] + oleoyl-CoA [peroxisome]
   Genes: YALI1_D05320g [YALI1D05320g] and COBRAProtein888 [YALI1A06361g]

32. fatty acyl-CoA transport via ABC system (C20:0)
   H2O [cytoplasm] + ATP [cytoplasm] + icosanoyl-CoA [cytoplasm] => H+_p+1 [cytoplasm] + phosphate [cytoplasm] + ADP [cytoplasm] + icosanoyl-CoA [peroxisome]
   Genes: YALI1_D05320g [YALI1D05320g] and COBRAProtein888 [YALI1A06361g]

33. H+ diffusion
   H+_p+1 [cytoplasm] <=> H+_p+1 [peroxisome]
   MetaNetX MNXR02

34. ADP/ATP transporter
   H+_p+1 [peroxisome] + ATP [cytoplasm] + ADP [peroxisome] => H+_p+1 [cytoplasm] + ADP [cytoplasm] + ATP [peroxisome]
   Genes: YALI1_E03623g [YALI1E03623g]
   Rhea 34999, 35000; MetaNetX MNXR96123

35. Acetate transport
   Acetate [peroxisome] + H+_p+1 [cytoplasm] <=> acetate [cytoplasm]
   MetaNetX MNXR198283

36. AMP/ATP transporter
   H+_p+1 [peroxisome] + ATP [cytoplasm] + AMP [peroxisome] => H+_p+1 [cytoplasm] + AMP [cytoplasm] + ATP [peroxisome]
   Genes: YALI1_E03623g [YALI1E03623g]

37. fatty acyl-CoA transport via ABC system (C22:0)
   H2O [cytoplasm] + ATP [cytoplasm] + docosanoyl-CoA [cytoplasm] => phosphate [cytoplasm] + ADP [cytoplasm] + docosanoyl-CoA [peroxisome]
   Genes: YALI1_D05320g [YALI1D05320g] and COBRAProtein888 [YALI1A06361g]

38. fatty acyl-CoA transport via ABC system (C24:0)
   H2O [cytoplasm] + ATP [cytoplasm] + tetracosanoyl-CoA [cytoplasm] => phosphate [cytoplasm] + ADP [cytoplasm] + tetracosanoyl-CoA [peroxisome]
   Genes: YALI1_D05320g [YALI1D05320g] and COBRAProtein888 [YALI1A06361g]

39. fatty acyl-CoA transport via ABC system (C26:0)
   H2O [cytoplasm] + ATP [cytoplasm] + hexacosanoyl-CoA [cytoplasm] => phosphate [cytoplasm] + ADP [cytoplasm] + hexacosanoyl-CoA [peroxisome]
   Genes: YALI1_D05320g [YALI1D05320g] and COBRAProtein888 [YALI1A06361g]

40. butyrate (n-C4:0) transport, cytoplasm-peroxisome
   butyrate [cytoplasm] <=> butyrate [peroxisome]
   Genes: YALI1_C05386g [YALI1C05386g]
   Rhea 45248, 45249; MetaNetX MNXR96352

41. hexanoate (n-C6:0) transport, cytoplasm-peroxisome
   hexanoate [cytoplasm] <=> hexanoate [peroxisome]
   Genes: YALI1_C05386g [YALI1C05386g] or YALI1_E20016g [YALI1E20016g]
   MetaNetX MNXR100750

42. octadecenoate (n-C18:1) transport, cytoplasm-peroxisome
   oleate [cytoplasm] <=> oleate [peroxisome]
   Genes: YALI1_C05386g [YALI1C05386g]

43. fatty acyl-CoA transport via ABC system (C18:2)
   H2O [cytoplasm] + ATP [cytoplasm] + linoleoyl-CoA [cytoplasm] => phosphate [cytoplasm] + ADP [cytoplasm] + linoleoyl-CoA [peroxisome]
   Genes: YALI1_D05320g [YALI1D05320g] and COBRAProtein888 [YALI1A06361g]
   MetaNetX MNXR190978

44. octadecenoate (n-C18:1) transport, cytoplasm-peroxisome
   linoleate [cytoplasm] <=> linoleate [peroxisome]
   Genes: YALI1_C05386g [YALI1C05386g]

45. Glycolate transport
   Glycolate [cytoplasm] <=> Glycolate [peroxisome]
   Rhea 29447, 29448; MetaNetX MNXR145094

46. Glycolate transport
   hydrogen peroxide [cytoplasm] <=> Hydrogen peroxide [peroxisome]
   Rhea 74375, 74376; MetaNetX MNXR98640

47. citrate/isocitrate antiport
   citrate [cytoplasm] + isocitrate [peroxisome] <=> citrate [peroxisome] + isocitrate [cytoplasm]
   KEGG R01324; MetaNetX MNXR96755

48. citrate/malate antiport
   citrate [peroxisome] + (S)-malate [cytoplasm] <=> citrate [cytoplasm] + (S)-malate [peroxisome]
   Rhea 72483, 72484; MetaNetX MNXR96753

49. malate/oxaloacetate shuttle
   oxaloacetate [cytoplasm] + (S)-malate [peroxisome] <=> oxaloacetate [peroxisome] + (S)-malate [cytoplasm]
   MetaNetX MNXR101346